2,5-xylenol and 3,5-xylenol degradation in an organism or community that the file does not name
Subsystem of MGYG000315127.gff (ParkinsonLab/ChickenGIT_modeling), a genome-scale metabolic model of an organism or community that the file does not name. It holds 5 reactions and 1 gene.

1. Phenylethylalcohol:NAD+ oxidoreductase, EC 1.1.1.1
   NAD + 2-phenylethanol ⇌ H+ + NADH + alpha-Tolualdehyde  (cytosol)
   Genes: MGYG000315127_13_34550_35692
   KEGG R02611; MetaNetX MNXR95722

2. 4-Hydroxyphenylethanol:NAD+ oxidoreductase, EC 1.1.1.1
   NAD + Tyrosol ⇌ H+ + NADH + 4-Hydroxyphenylacetaldehyde  (cytosol)
   Genes: MGYG000315127_13_34550_35692
   KEGG R04304; MetaNetX MNXR108795

3. p-Methylbenzaldehyde:NADP+ oxidoreductase, EC 1.2.1.28
   H2O + NADP + p-Tolualdehyde ⇌ 2 H+ + NADPH + Toluate  (cytosol)
   KEGG R05289; MetaNetX MNXR109459

4. rxn03934, EC 1.2.1.28
   H2O + NADP + o-Tolualdehyde ⇌ 2 H+ + NADPH + o-Toluate  (cytosol)
   KEGG R05663; MetaNetX MNXR109745

5. rxn03935, EC 1.2.1.28
   H2O + NADP + m-Tolualdehyde ⇌ 2 H+ + NADPH + m-toluate  (cytosol)
   KEGG R05664; MetaNetX MNXR109746